iLB1025_tmp (combogenomics/SyntheticMicrobialLoop): Sulfolipid metabolism
Organism: an organism or community that the file does not name
5 reactions and 2 genes.
The model file names no subsystems; reactions are grouped by the subsystem or pathway that their identifiers have in BiGG, VMH, KEGG or MetaCyc, so a group may be only a fragment of its pathway.

1. Sulfoquinovosyldiacylglycerol synthase(14:0/16:0) (SQDGS_MYRS_PALM_h)
   1,2-Diacyl-sn-glycerol(14:0/16:0) + UDP-6-sulfoquinovose => H+ + Sulfoquinovosyl diacylglycerol(14:0/16:0) + UDP  (chloroplast)
   Genes: 305354

2. Sulfoquinovosyldiacylglycerol synthase(14:0/16:1(9Z)) (SQDGS_MYRS_HDE_h)
   1,2-Diacyl-sn-glycerol(14:0/16:1(9Z)) + UDP-6-sulfoquinovose => H+ + Sulfoquinovosyl diacylglycerol(14:0/16:1(9Z)) + UDP  (chloroplast)
   Genes: 305354

3. Sulfoquinovosyldiacylglycerol synthase(16:1(9Z)/16:0) (SQDGS_HDE_PALM_h)
   1,2-Diacyl-sn-glycerol(16:1(9Z)/16:0) + UDP-6-sulfoquinovose => H+ + Sulfoquinovosyl diacylglycerol(16:1(9Z)/16:0) + UDP  (chloroplast)
   Genes: 305354

4. Sulfoquinovosyldiacylglycerol synthase(20:5(5Z,8Z,11Z,14Z,17Z)/16:0) (SQDGS_EPA_PALM_h)
   1,2-Diacyl-sn-glycerol(20:5(5Z,8Z,11Z,14Z,17Z)/16:0) + UDP-6-sulfoquinovose => H+ + Sulfoquinovosyl diacylglycerol(20:5(5Z,8Z,11Z,14Z,17Z)/16:0) + UDP  (chloroplast)
   Genes: 305354

5. Sulfoquinovosyldiacylglycerol synthase(16:1(9Z)/24:0) (SQDGS_HDE_TTC_c)
   1,2-Diacyl-sn-glycerol (16:1(9Z)/24:0) + UDP-6-sulfoquinovose => H+ + Sulfoquinovosyl diacylglycerol(16:1(9Z)/24:0) + UDP  (cytoplasm)
   Genes: 310885

Genes: 305354, 310885